Phenylalanine metabolism in Limosilactobacillus reuteri
Subsystem of Lactobacillus reuteri strain KLR3004 (Tjmoutinho/Lactobacillus), a genome-scale metabolic model of Limosilactobacillus reuteri. It holds 5 reactions and 4 genes.
The model file names no subsystems; reactions are grouped by the subsystem or pathway that their identifiers have in BiGG, VMH, KEGG or MetaCyc, so a group may be only a fragment of its pathway.

- H2O + H+ + 2-Phenylacetamide <=> NH3 + PACT in the cytosol. 2-phenylacetamide amidohydrolase (EC 3.5.1.4), encoded by 1598_._301_._peg_._1171.
- NAD + CoA + Acetaldehyde <=> NADH + Acetyl-CoA + H+ in the cytosol. acetaldehyde:NAD+ oxidoreductase (CoA-acetylating) (EC 1.2.1.10), encoded by 1598_._301_._peg_._705.
- H2O + 2-Hydroxy-6-oxonona-2,4-diene-1,9-dioate => Succinate + H+ + Oxopent-4-enoate in the cytosol. 2-Hydroxy-6-oxonona-2,4-diene-1,9-dioate succinylhydrolase (EC 3.7.1.-, 3.7.1.14), encoded by 1598_._301_._peg_._554.
- H2O + 2-Hydroxy-6-ketononatrienedioate => H+ + Fumarate + Oxopent-4-enoate in the cytosol. 2-hydroxy-6-ketononotrienedioate hydrolase (EC 3.7.1.-, 3.7.1.14), encoded by 1598_._301_._peg_._554.
- NAD + 4 H+ + (3S)-3-Hydroxyadipyl-CoA <=> NADH + 3-Oxoadipyl-CoA in the cytosol. (S)-3-hydroxyacyl-CoA:NAD+ oxidoreductase (EC 1.1.1.157, 1.1.1.35), encoded by 1598_._301_._peg_._461 or 1598_._301_._peg_._461.

Genes: 1598_._301_._peg_._1171, 1598_._301_._peg_._705, 1598_._301_._peg_._554, 1598_._301_._peg_._461